Path2Models BMID000000140880: Phenylalanine, tyrosine and tryptophan biosynthesis
Organism: Pelobacter propionicus (strain DSM 2379)
29 reactions and 49 genes.
The model assigns no subsystems; reactions are grouped by the KEGG pathway of their KEGG reaction, so a group may be only a fragment of its pathway. Arrows are two-way because the pipeline did not curate directions.

- H2O + D-glyceraldehyde 3-phosphate + L-tryptophan zwitterion <-> L-serine + (1S,2R)-1-C-(indol-3-yl)glycerol 3-phosphate(2-) in the intracellular. L-serine hydro-lyase [adding 1-C-(indol-3-yl)glycerol 3-phosphate; L-tryptophan and glyceraldehyde-3-phosphate-forming] (EC 4.2.1.20), encoded by Ppro_1162 or Ppro_1291 or Ppro_1293 or MetaCyc_GHL0_1174_MONOMER or MetaCyc_GHL0_1312_MONOMER or MetaCyc_GHL0_1314_MONOMER.
- indole + D-glyceraldehyde 3-phosphate <-> (1S,2R)-1-C-(indol-3-yl)glycerol 3-phosphate(2-) in the intracellular. (1S,2R)-1-C-(indol-3-yl)glycerol 3-phosphate D-glyceraldehyde-3-phosphate-lyase (EC 4.1.2.8, 4.2.1.20), encoded by Ppro_1162 or MetaCyc_GHL0_1174_MONOMER or MetaCyc_GHL0_1312_MONOMER or MetaCyc_GHL0_1314_MONOMER.
- H(+) + 1-(2-carboxylatophenylamino)-1-deoxy-D-ribulose 5-phosphate(3-) <-> CO(2) + H2O + (1S,2R)-1-C-(indol-3-yl)glycerol 3-phosphate(2-) in the intracellular. 1-(2-Carboxyphenylamino)-1-deoxy-D-ribulose-5-phosphate carboxy-lyase(cyclizing) (EC 4.1.1.48), encoded by Ppro_0711 or MetaCyc_GHL0_721_MONOMER.
- H(+) + prephenate <-> CO(2) + H2O + keto-phenylpyruvate in the intracellular. prephenate hydro-lyase (decarboxylating; phenylpyruvate-forming) (EC 1.3.1.12, 4.2.1.51, 4.2.1.91), encoded by Ppro_1345.
- H(+) + L-arogenate(1-) <-> CO(2) + H2O + L-phenylalanine in the intracellular. L-arogenate hydro-lyase (decarboxylating; L-phenylalanine-forming) (EC 4.2.1.51, 4.2.1.91), encoded by Ppro_1345.
- prephenate + NAD(+) <-> NADH(2-) + CO(2) + 3-(4-hydroxyphenyl)pyruvate in the intracellular. Prephenate:NAD+ oxidoreductase(decarboxylating) (EC 1.3.1.12, 1.3.1.43, 1.3.1.52), encoded by Ppro_1346 or MetaCyc_GHL0_1370_MONOMER.
- 2-oxoglutarate + L-tyrosine zwitterion <-> 3-(4-hydroxyphenyl)pyruvate + L-glutamate in the intracellular. L-tyrosine:2-oxoglutarate aminotransferase (EC 2.6.1.1, 2.6.1.5, 2.6.1.57, 2.6.1.9), encoded by Ppro_1046 or Ppro_2189 or Ppro_1520 or Ppro_3041.
- CO(2) + 3-(4-hydroxyphenyl)pyruvate + NADPH <-> NADP(+) + prephenate in the intracellular. Prephenate:NADP+ oxidoreductase(decarboxylating) (EC 1.3.1.13, 1.3.1.43), encoded by Ppro_1346.
- H(+) + NADPH + 3-Dehydroshikimate <-> NADP(+) + shikimate in the intracellular. Shikimate:NADP+ 3-oxidoreductase (EC 1.1.1.25, 1.1.1.282), encoded by Ppro_2359 or MetaCyc_GHL0_2398_MONOMER.
- H(+) + 3-phosphoshikimate + ADP <-> ATP + shikimate in the intracellular. ATP:shikimate 3-phosphotransferase (EC 2.7.1.71), encoded by Ppro_2361 or MetaCyc_GHL0_2400_MONOMER.
- 3-Dehydroshikimate + pyrroloquinoline quinol(3-) <-> pyrroloquinoline quinone + shikimate in the intracellular. Shikimate:pyrroloquinoline-quinone 3-oxidoreductase (EC 1.1.5.8, 1.1.99.25), encoded by Ppro_2359.
- H(+) + NADH(2-) + 3-Dehydroshikimate <-> shikimate + NAD(+) in the intracellular. shikimate:NAD+ 3-oxidoreductase (EC 1.1.1.-, 1.1.1.25, 1.1.1.282), encoded by Ppro_2359.
- H2O + NAD(+) + L-phenylalanine <-> H(+) + NADH(2-) + NH4(+) + keto-phenylpyruvate in the intracellular. L-phenylalanine:NAD+ oxidoreductase (deaminating) (EC 1.4.1.20, 1.4.1.9), encoded by Ppro_1046 or Ppro_1520 or Ppro_2189 or Ppro_3041.
- H(+) + anthranilate + H2O + pyruvate <-> NH4(+) + chorismate(2-) in the intracellular. chorismate pyruvate-lyase (amino-accepting; anthranilate-forming) (EC 4.1.3.27), encoded by Ppro_1581 or Ppro_1582.
- chorismate(2-) + phosphate <-> 5-O-(1-carboxylatovinyl)-3-phosphonatoshikimate in the intracellular. 5-O-(1-Carboxyvinyl)-3-phosphoshikimate phosphate-lyase (chorismate-forming) (EC 4.2.3.5), encoded by Ppro_2028 or MetaCyc_GHL0_2062_MONOMER.
- 3-phosphoshikimate + phosphoenolpyruvate <-> 5-O-(1-carboxylatovinyl)-3-phosphonatoshikimate + phosphate in the intracellular. Phosphoenolpyruvate:3-phosphoshikimate 5-O-(1-carboxyvinyl)-transferase (EC 2.5.1.19), encoded by Ppro_1347 or MetaCyc_GHL0_1371_MONOMER.
- H(+) + anthranilate + pyruvate + L-glutamate <-> chorismate(2-) + L-glutamine zwitterion in the intracellular. Chorismate pyruvate-lyase (amino-accepting) (EC 4.1.3.27), encoded by Ppro_1581 or Ppro_1582 or MetaCyc_GHL0_1608_MONOMER.
- chorismate(2-) <-> prephenate in the intracellular. Chorismate pyruvatemutase (EC 5.4.99.5), encoded by Ppro_1345 or Ppro_1735 or MetaCyc_GHL0_1369_MONOMER or MetaCyc_GHL0_1767_MONOMER or MetaCyc_GHL0_2388_MONOMER.
- H2O + dioxygen + L-phenylalanine <-> NH4(+) + keto-phenylpyruvate + hydrogen peroxide in the intracellular. L-Phenylalanine:oxygen oxidoreductase (deaminating) (EC 1.4.3.2), encoded by Ppro_1046 or Ppro_1520 or Ppro_2189 or Ppro_3041.
- H(+) + H2O + dioxygen + L-tyrosine zwitterion <-> H(+) + NH4(+) + 3-(4-hydroxyphenyl)pyruvate + hydrogen peroxide in the intracellular. L-Tyrosine:oxygen oxidoreductase (deaminating) (EC 1.4.3.2), encoded by Ppro_1046 or Ppro_1520 or Ppro_2189 or Ppro_3041.
- pyruvate + L-tyrosine zwitterion <-> 3-(4-hydroxyphenyl)pyruvate + L-alanine zwitterion in the intracellular. L-tyrosine:pyruvate aminotransferase (EC 2.6.1.58), encoded by Ppro_1046 or Ppro_1520 or Ppro_2189 or Ppro_3041.
- pyruvate + L-phenylalanine <-> keto-phenylpyruvate + L-alanine zwitterion in the intracellular. L-phenylalanine:pyruvate aminotransferase (EC 2.6.1.58), encoded by Ppro_1046 or Ppro_1520 or Ppro_2189 or Ppro_3041.
- 2-oxoglutarate + L-phenylalanine <-> keto-phenylpyruvate + L-glutamate in the intracellular. L-Phenylalanine:2-oxoglutarate aminotransferase (EC 2.6.1.1, 2.6.1.24, 2.6.1.42, 2.6.1.5, 2.6.1.57, 2.6.1.58, 2.6.1.60, 2.6.1.7, 2.6.1.9), encoded by Ppro_1520 or Ppro_3041 or Ppro_1046 or Ppro_2189 or MetaCyc_GHL0_968_MONOMER or MetaCyc_GHL0_1057_MONOMER.
- H2O + L-tryptophan zwitterion <-> indole + L-serine in the intracellular. L-serine hydro-lyase (adding indole; L-tryptophan-forming) (EC 4.2.1.122, 4.2.1.20), encoded by Ppro_1291 or Ppro_1293 or Ppro_1162 or MetaCyc_GHL0_1174_MONOMER or MetaCyc_GHL0_1312_MONOMER or MetaCyc_GHL0_1314_MONOMER.
- H2O + D-erythrose 4-phosphate(2-) + phosphoenolpyruvate <-> 7-phospho-2-dehydro-3-deoxy-D-arabino-heptonate + phosphate in the intracellular. Phosphoenolpyruvate:D-erythrose-4-phosphate C-(1-carboxyvinyl)transferase (phosphate hydrolysing, 2-carboxy-2-oxoethyl-forming) (EC 2.5.1.54, 4.1.2.15), encoded by Ppro_0829 or Ppro_1585 or Ppro_2550 or Ppro_2599 or MetaCyc_GHL0_839_MONOMER or MetaCyc_GHL0_1611_MONOMER or MetaCyc_GHL0_2590_MONOMER or MetaCyc_GHL0_2640_MONOMER.
- (-)-3-dehydroquinate + phosphate <-> 7-phospho-2-dehydro-3-deoxy-D-arabino-heptonate in the intracellular. 2-Dehydro-3-deoxy-D-arabino-heptonate 7-phosphate phosphate-lyase (cyclyzing) (EC 4.2.3.4, 4.6.1.3), encoded by Ppro_2027 or MetaCyc_GHL0_2061_MONOMER.
- anthranilate + 5-phosphoribosyl diphosphate <-> diphosphate(3-) + N-(5-phosphonato-beta-D-ribosyl)anthranilate in the intracellular. N-(5-Phospho-D-ribosyl)anthranilate:pyrophosphate phosphoribosyl-transferase (EC 2.4.2.18), encoded by Ppro_0712 or MetaCyc_GHL0_722_MONOMER or MetaCyc_GHL0_1607_MONOMER.
- N-(5-phosphonato-beta-D-ribosyl)anthranilate <-> 1-(2-carboxylatophenylamino)-1-deoxy-D-ribulose 5-phosphate(3-) in the intracellular. N-(5-Phospho-beta-D-ribosyl)anthranilate ketol-isomerase (EC 5.3.1.24), encoded by Ppro_1292 or MetaCyc_GHL0_1313_MONOMER.
- H2O + 3-Dehydroshikimate <-> (-)-3-dehydroquinate in the intracellular. 3-Dehydroquinate hydro-lyase (EC 4.2.1.10), encoded by Ppro_2360 or MetaCyc_GHL0_2399_MONOMER.